CC4414_CarveMe_Model (pramotec/GSMN_chlamy): genome-scale metabolic model of an organism or community that the file does not name
File CC4414_CarveMe_Model.xml in the GitHub repository pramotec/GSMN_chlamy.

The model has 2018 reactions, 1326 metabolites and 1053 genes. Metabolites by compartment: cytosol 934, periplasm 200, extracellular space 192.
The model file names no subsystems; reactions are grouped by the subsystem or pathway that their identifiers have in BiGG, VMH, KEGG or MetaCyc, so a group may be only a fragment of its pathway.

Subsystems (reactions, genes):
- Reactions with no subsystem: 218, 28
- Transport, Inner Membrane: 134, 45
- Cofactor and Prosthetic Group Biosynthesis: 117, 117
- Nucleotide Salvage Pathway: 109, 131
- Fatty Acid Metabolism: 106, 12
- Glycerophospholipid metabolism: 95, 20
- Alternate Carbon Metabolism: 93, 100
- Transport: 88, 78
- PHAs Metabolism: 55, 2
- Inorganic Ion Transport and Metabolism: 54, 51
- Membrane Lipid Metabolism: 47, 18
- Transport, Outer Membrane Porin: 45, 2
- Transport, extracellular: 45, 39
- Transport, Outer Membrane: 38, 0
- Arginine and proline metabolism: 37, 49
- Nucleotide Metabolism: 33, 9
- Purine and Pyrimidine Biosynthesis: 25, 37
- Glycolysis / Gluconeogenesis: 24, 56
- Cell Envelope Biosynthesis: 21, 20
- Tyrosine, Tryptophan, and Phenylalanine Metabolism: 19, 28
- Valine, leucine, and isoleucine metabolism: 18, 19
- Pyruvate metabolism: 17, 23
- Murein Recycling: 16, 13
- Methionine Metabolism: 16, 22
- Transport, ABC system: 16, 5
- Threonine and Lysine Metabolism: 16, 24
- Cysteine Metabolism: 15, 35
- Nitrogen metabolism: 15, 15
- Cofactor and Prosthetic Group Metabolism: 15, 16
- Oxidative Phosphorylation: 14, 27
- Lysine metabolism: 13, 10
- Alternate Carbon and Nitrogen source, Dipeptide Metabolism: 13, 1
- Glycine and Serine Metabolism: 12, 17
- Exchange and demand reactions: 12, 0
- Butanoate metabolism: 12, 10
- Folate Metabolism: 12, 16
- Histidine metabolism: 12, 13
- ATP-driven transport: 11, 6
- Citric Acid Cycle: 10, 12
- Valine, leucine and isoleucine degradation: 10, 8
- Xenobiotic tolerance: 10, 3
- Pentose phosphate pathway: 10, 13
- Methylglyoxal Metabolism: 9, 15
- Lipids: 8, 6
- Purine metabolism: 8, 15
- Alanine and Aspartate Metabolism: 8, 21
- Amino acids and related molecules: 8, 5
- Anaplerotic Reactions: 8, 14
- Murein Biosynthesis: 8, 1
- Metabolite Repair: 8, 1
- Amino Acid Metabolism: 7, 5
- Nucleotides: 7, 13
- Fatty acid activation: 7, 8
- Carbohydrate Metabolism: 6, 5
- Starch and sucrose metabolism: 6, 4
- Pyrimidine catabolism: 6, 7
- Pyrimidine metabolism: 6, 5
- Aromatic Compound degradation: 6, 3
- Glutamate metabolism: 6, 10
- Propanoate metabolism: 5, 3
- Transport of unknown mechanism: 5, 0
- Alternate Carbon and Nitrogen source, Amines and Polyamines Metabolism: 5, 3
- Folate biosynthesis: 5, 2
- Transport, solvent extrusion: 5, 4
- Tyrosine metabolism: 4, 6
- Fatty Acid Degradation: 4, 7
- Lysine biosynthesis: 4, 2
- Selenoamino acid metabolism: 4, 4
- Tryptophan metabolism: 4, 7
- Carbohydrates and related molecules: 4, 5
- Terpenoid backbone biosynthesis: 4, 2
- NAD Metabolism: 4, 5
- Fatty acid synthesis: 4, 3
- Secondary transporters: 4, 2
- Lipid Metabolism: 4, 1
- Glycolysis: 3, 2
- Riboflavin metabolism: 3, 7
- Redox Metabolism: 3, 4
- Glyoxylate and dicarboxylate metabolism: 3, 2
- Polyprenyl Metabolism: 3, 1
- Fructose and mannose metabolism: 3, 4
- Galactose metabolism: 3, 3
- Glutathione metabolism: 3, 9
- Inositol phosphate metabolism: 3, 4
- Glycine, serine and threonine metabolism: 3, 3
- Phenylalanine metabolism: 3, 7
- Alanine, aspartate and glutamate metabolism: 2, 1
- Nucleotides and nucleic acids: 2, 2
- Aromatic Acid Breakdown: 2, 0
- Other Amino Acid Metabolism: 2, 0
- Arabinogalactan biosynthesis: 2, 1
- Glycerolipid metabolism: 2, 6
- Phenylalanine, tyrosine and tryptophan biosynthesis: 2, 3
- Sulfur metabolism: 2, 1
- Pentose and glucuronate interconversions: 2, 5
- Methionine Salvage: 2, 2
- Heavy Metal Tolerance: 2, 2
- Nicotinate and nicotinamide metabolism: 2, 1
- One carbon pool by folate: 2, 2
- Photosynthesis: 2, 6
- Cholesterol metabolism: 2, 3
- Glucan Metabolism: 2, 2
- Glyoxylate Metabolism: 2, 4
- Central Metabolism: 2, 2
- Membrane bioenergetics: 2, 2
- Channel-type facilitator: 2, 8
- Biomass and maintenance functions: 2, 5
- TCA cycle: 2, 5
- Gluconeogenesis: 2, 3
- Purine metabolism (De novo): 2, 3
- Vitamin B6 metabolism: 2, 5
- Glycogen and sucrose metabolism: 2, 2
- Thiamine metabolism: 2, 3
- 1 2 Propanediol Catabolism: 1, 0
- Pantothenate and CoA biosynthesis: 1, 1
- Ubiquinone and other terpenoid-quinone biosynthesis: 1, 1
- Complex Alcohol Metabolism: 1, 1
- Cofactor and Prosthetic Group Biosynthesis, Thiamine Metabolism: 1, 0
- PHB byosynthesis: 1, 3
- Aminosugars metabolism: 1, 1
- Amino acid metabolism: Valine, Leucine and Isoleucine biosynthesis: 1, 1
- Vitamins and Cofactor Biosynthesis: 1, 1
- Alternate Carbon, Butanediol Metabolism: 1, 2
- IMP Biosynthesis: 1, 2
- Ubiquinone Biosynthesis: 1, 1
- Cell Envelope Biosynthesis, Cellulose Metabolism: 1, 1
- ROS Detoxification: 1, 3
- Alternate Carbon and Nitrogen source, D Amino acids Metabolism: 1, 0
- Iron uptake and metabolism: 1, 0
- Lysine degradation: 1, 1
- Membrane Metabolism: 1, 0
- Nitrite metabolism: 1, 3
- Citrate cycle (TCA cycle): 1, 1
- Stickland Reaction: 1, 2
- Fatty acid elongation: 1, 3
- Cofactor and Prosthetic Group Biosynthesis, Terpenoid backbone biosynthesis: 1, 0
- Inositol Metabolism: 1, 1
- Cofactor biosynthesis: Folate biosynthesis: 1, 2
- beta-Alanine metabolism: 1, 2
- Other: 1, 0
- NO3 transport: 1, 4
- Photorespiration/Glyoxylate Degredation: 1, 2
- Porphyrin and chlorophyll metabolism: 1, 1
- CoA Biosynthesis: 1, 1
- Aromatic Compounds Degradation, Phenylacetyl CoA Catabolom: 1, 1
- Amino acid metabolism: Proline and Arginine metabolism: 1, 2
- Translation: 1, 1
- Pyridoxine Metabolism: 1, 1
- Oxidoreduction of electron transfer metabolites: 1, 1
- MAL transport: 1, 0
- Phosphate and sulfur: 1, 1
- Sulfur Cysteine and methionine metabolism: 1, 1
- Aminosugar metabolism: 1, 1
- Amino sugar and nucleotide sugar metabolism: 1, 0
- UREA CYCLE: 1, 2

Biomass reaction Biomass reaction: 0.000223 10-Formyltetrahydrofolate + 0.513689 L-Alanine + 0.000223 S-Adenosyl-L-methionine + 0.295792 L-Arginine + 0.241055 L-Asparagine + 0.241055 L-Aspartate + 54.1248 ATP + 0.005205 Calcium + 0.005205 Chloride + 0.000576 Coenzyme A + 0.0001 Co2+ + 0.133508 CTP + 0.000709 Copper + 0.09158 L-Cysteine + 0.026166 DATP + 0.027017 DCTP + 0.027017 DGTP + 0.026166 DTTP + 0.000223 Flavin adenine dinucleotide oxidized + 0.006715 Fe2+ + 0.007808 Iron (Fe3+) + 0.26316 L-Glutamine + 0.26316 L-Glutamate + 0.612638 Glycine + 0.215096 GTP + 48.6015 H2O + 0.094738 L-Histidine + 0.290529 L-Isoleucine + 0.195193 Potassium + 0.450531 L-Leucine + 0.343161 L-Lysine + 0.153686 L-Methionine + 0.008675 Magnesium + 0.000223 5,10-Methylenetetrahydrofolate + 0.000691 Manganese + 0.0001 Menaquinol 8 + 0.001831 Nicotinamide adenine dinucleotide + 0.000447 Nicotinamide adenine dinucleotide phosphate + 0.185265 L-Phenylalanine + 0.221055 L-Proline + 0.000223 Pyridoxal 5'-phosphate + 0.000223 Riboflavin C17H20N4O6 + 0.215792 L-Serine + 0.004338 Sulfate + 0.000223 5,6,7,8-Tetrahydrofolate + 0.000223 Thiamine diphosphate + 0.253687 L-Threonine + 0.056843 L-Tryptophan + 0.137896 L-Tyrosine + 0.1 Undecaprenyl-diphospho-N-acetylmuramoyl-(N-acetylglucosamine)-L-ala-D-glu-meso-2,6-diaminopimeloyl-D-ala-D-ala + 0.144104 UTP + 0.423162 L-Valine + 0.000341 Zinc => 53.95 ADP + 53.95 H+ + 53.9457 Phosphate + 0.773903 Diphosphate